AGORA2 Thalassobacillus massiliensis TM 1: Pyrimidine synthesis
Organism: Thalassobacillus massiliensis TM 1
23 reactions and 17 genes.

1. Carbamoyl-Phosphate Synthase (Glutamine-Hydrolysing) (CBPS), EC 6.3.5.5
   2 ATP + L-glutamine + H2O + Bicarbonate => 2 ADP + Carbamoyl phosphate + L-glutamate + 2 H+ + phosphate  (cytosol)
   Genes: Thalassobacillus_massiliensis_TM_1.RAST.CDS.3123 and Thalassobacillus_massiliensis_TM_1.RAST.CDS.3124
   Rhea 18636; KEGG R00575; MetaNetX MNXR96485

2. aspartate carbamoyltransferase (ASPCT), EC 2.1.3.2
   L-aspartate + Carbamoyl phosphate => N-Carbamoyl-L-aspartate + H+ + phosphate  (cytosol)
   Genes: Thalassobacillus_massiliensis_TM_1.RAST.CDS.3121
   Rhea 20016; KEGG R01397; MetaNetX MNXR96080

3. Dihydroorotase (DHORTS), EC 3.5.2.3
   (S)-dihydroorotate + H2O <=> N-Carbamoyl-L-aspartate + H+  (cytosol)
   Genes: Thalassobacillus_massiliensis_TM_1.RAST.CDS.3122
   Rhea 24299; KEGG R01993; MetaNetX MNXR97428

4. CTP Synthase (Glutamine) (CTPS2), EC 6.3.4.2
   ATP + L-glutamine + H2O + UTP => ADP + CTP + L-glutamate + 2 H+ + phosphate  (cytosol)
   Genes: Thalassobacillus_massiliensis_TM_1.RAST.CDS.1597
   Rhea 26429; KEGG R00573; MetaNetX MNXR96945

5. dihydoorotic acid dehydrogenase (quinone8) (DHORD2), EC 1.3.5.2
   (S)-dihydroorotate + Ubiquinone-8 => Orotate + Ubiquinol-8  (cytosol)
   Genes: Thalassobacillus_massiliensis_TM_1.RAST.CDS.3125 and Thalassobacillus_massiliensis_TM_1.RAST.CDS.3126
   MetaNetX MNXR68704

6. Orotidine-5-phosphate pyrophosphate phosphoribosyltransferase (OROTPT), EC 2.4.2.10
   Orotate + 5-Phospho-alpha-D-ribose 1-diphosphate => Orotidine 5-phosphate + Diphosphate  (cytosol)
   Genes: Thalassobacillus_massiliensis_TM_1.RAST.CDS.3128
   MetaNetX MNXR69599

7. Orotidine-5-Phosphate Decarboxylase (OMPDC), EC 4.1.1.23
   H+ + Orotidine 5-phosphate => CO2 + UMP  (cytosol)
   Genes: Thalassobacillus_massiliensis_TM_1.RAST.CDS.3127
   Rhea 11599; KEGG R00965; MetaNetX MNXR102190

8. dihydroorotic acid (menaquinone-8) (DHORD5), EC 1.3.5.2
   (S)-dihydroorotate + Menaquinone 8 => Menaquinol 8 + Orotate  (cytosol)
   Genes: Thalassobacillus_massiliensis_TM_1.RAST.CDS.3126 and Thalassobacillus_massiliensis_TM_1.RAST.CDS.3125
   MetaNetX MNXR26702

9. Uridine Kinase (ATP:Uridine) (URIK1), EC 2.7.1.213, 2.7.1.48
   ATP + Uridine => ADP + H+ + UMP  (cytosol)
   Genes: Thalassobacillus_massiliensis_TM_1.RAST.CDS.3885 or Thalassobacillus_massiliensis_TM_1.RAST.CDS.690
   KEGG R00964; MetaNetX MNXR105162

10. cytidine kinase (dCTP:Cytidine) (URIK10), EC 2.7.1.48
   Cytidine + dCTP => CMP + dCDP + H+  (cytosol)
   Genes: Thalassobacillus_massiliensis_TM_1.RAST.CDS.3885
   MetaNetX MNXR73903

11. cytidine kinase (dUTP:Cytidine) (URIK11), EC 2.7.1.48
   Cytidine + dUTP => CMP + dUDP + H+  (cytosol)
   Genes: Thalassobacillus_massiliensis_TM_1.RAST.CDS.3885
   MetaNetX MNXR73904

12. cytidine kinase (dATP:Cytidine) (URIK12), EC 2.7.1.48
   Cytidine + dATP => CMP + dADP + H+  (cytosol)
   Genes: Thalassobacillus_massiliensis_TM_1.RAST.CDS.3885
   MetaNetX MNXR59265

13. cytidine kinase (dGTP:Cytidine) (URIK13), EC 2.7.1.48
   Cytidine + dGTP => CMP + dGDP + H+  (cytosol)
   Genes: Thalassobacillus_massiliensis_TM_1.RAST.CDS.3885
   MetaNetX MNXR73843

14. cytidine kinase (dTTP:Cytidine) (URIK14), EC 2.7.1.48
   Cytidine + dTTP => CMP + dTDP + H+  (cytosol)
   Genes: Thalassobacillus_massiliensis_TM_1.RAST.CDS.3885
   MetaNetX MNXR73844

15. uridine kinase (GTP:Uridine) (URIK2), EC 2.7.1.48
   GTP + Uridine => GDP + H+ + UMP  (cytosol)
   Genes: Thalassobacillus_massiliensis_TM_1.RAST.CDS.3885 or Thalassobacillus_massiliensis_TM_1.RAST.CDS.690
   KEGG R00968; MetaNetX MNXR105163

16. uridine kinase (ITP:Uridine) (URIK3), EC 2.7.1.48
   ITP(3-) + Uridine => H+ + IDP(3-) + UMP  (cytosol)
   Genes: Thalassobacillus_massiliensis_TM_1.RAST.CDS.3885 or Thalassobacillus_massiliensis_TM_1.RAST.CDS.690
   KEGG R00970; MetaNetX MNXR105164

17. uridine kinase (UTP:Uridine) (URIK4), EC 2.7.1.48
   Uridine + UTP => H+ + UDP + UMP  (cytosol)
   Genes: Thalassobacillus_massiliensis_TM_1.RAST.CDS.3885
   MetaNetX MNXR73712

18. uridine kinase (dCTP:Uridine) (URIK5), EC 2.7.1.48
   dCTP + Uridine => dCDP + H+ + UMP  (cytosol)
   Genes: Thalassobacillus_massiliensis_TM_1.RAST.CDS.3885
   MetaNetX MNXR73895

19. uridine kinase (dUTP:Uridine) (URIK6), EC 2.7.1.48
   dUTP + Uridine => dUDP + H+ + UMP  (cytosol)
   Genes: Thalassobacillus_massiliensis_TM_1.RAST.CDS.3885
   MetaNetX MNXR73896

20. uridine kinase (dATP:Uridine) (URIK7), EC 2.7.1.48
   dATP + Uridine => dADP + H+ + UMP  (cytosol)
   Genes: Thalassobacillus_massiliensis_TM_1.RAST.CDS.3885
   MetaNetX MNXR59266

21. uridine kinase (dGTP:Uridine) (URIK8), EC 2.7.1.48
   dGTP + Uridine => dGDP + H+ + UMP  (cytosol)
   Genes: Thalassobacillus_massiliensis_TM_1.RAST.CDS.3885
   MetaNetX MNXR73814

22. uridine kinase (dTTP:Uridine) (URIK9), EC 2.7.1.48
   dTTP + Uridine => dTDP + H+ + UMP  (cytosol)
   Genes: Thalassobacillus_massiliensis_TM_1.RAST.CDS.3885
   MetaNetX MNXR73845

23. yUMP synthetase (YUMPS), EC 4.2.1.70
   alpha-D-Ribose 5-phosphate + uracil <=> H2O + Pseudouridine 5-phosphate  (cytosol)
   Genes: (Thalassobacillus_massiliensis_TM_1.RAST.CDS.3241 and Thalassobacillus_massiliensis_TM_1.RAST.CDS.66) or ((Thalassobacillus_massiliensis_TM_1.RAST.CDS.3118 or Thalassobacillus_massiliensis_TM_1.RAST.CDS.1132) and Thalassobacillus_massiliensis_TM_1.RAST.CDS.4107 and unknown genes and Thalassobacillus_massiliensis_TM_1.RAST.CDS.3651 and unknown gene)
   MetaNetX MNXR70083

Genes: Thalassobacillus_massiliensis_TM_1.RAST.CDS.3121, Thalassobacillus_massiliensis_TM_1.RAST.CDS.3123, Thalassobacillus_massiliensis_TM_1.RAST.CDS.3124, Thalassobacillus_massiliensis_TM_1.RAST.CDS.1597, Thalassobacillus_massiliensis_TM_1.RAST.CDS.3125, Thalassobacillus_massiliensis_TM_1.RAST.CDS.3126, Thalassobacillus_massiliensis_TM_1.RAST.CDS.3122, Thalassobacillus_massiliensis_TM_1.RAST.CDS.3127, Thalassobacillus_massiliensis_TM_1.RAST.CDS.3128, Thalassobacillus_massiliensis_TM_1.RAST.CDS.3885, Thalassobacillus_massiliensis_TM_1.RAST.CDS.690, Thalassobacillus_massiliensis_TM_1.RAST.CDS.3241, Thalassobacillus_massiliensis_TM_1.RAST.CDS.66, Thalassobacillus_massiliensis_TM_1.RAST.CDS.3118, Thalassobacillus_massiliensis_TM_1.RAST.CDS.1132, Thalassobacillus_massiliensis_TM_1.RAST.CDS.4107, Thalassobacillus_massiliensis_TM_1.RAST.CDS.3651